# Metabolic pathways - Brucella abortus NCTC 10505 (part 1 of 7)
KEGG pathway babc01100
Organism: Brucella abortus NCTC 10505 (Prokaryotes > Bacteria > Alphaproteobacteria > Brucella)
Derived from the reference map by orthology, which does not show that the pathway is active here.
Class: Pathway map

## Fatty acid biosynthesis, elongation (module M00083, complete in this genome)
1) Acetyl-[acyl-carrier protein] + Malonyl-[acyl-carrier protein] <=> Acetoacetyl-[acp]. Acetyl-[acyl-carrier protein] + Malonyl-[acyl-carrier protein] <=> Acetoacetyl-[acp] + CO2 + Acyl-carrier protein (R04355, EC 2.3.1.179, 2.3.1.41). Catalysed by 3-oxoacyl-[acyl-carrier-protein] synthase I: DO78_2005; 3-oxoacyl-[acyl-carrier-protein] synthase II: fabF (DO78_400), DO78_770, DO78_771.
2) Acetoacetyl-[acp] <=> (3R)-3-Hydroxybutanoyl-[acyl-carrier protein]. (3R)-3-Hydroxybutanoyl-[acyl-carrier protein] + NADP+ <=> Acetoacetyl-[acp] + NADPH + H+ (R04533, EC 1.1.1.100). Catalysed by 3-oxoacyl-[acyl-carrier protein] reductase: DO78_2273, DO78_2607, DO78_2836, DO78_3057, fabG (DO78_398).
3) (3R)-3-Hydroxybutanoyl-[acyl-carrier protein] <=> But-2-enoyl-[acyl-carrier protein]. (3R)-3-Hydroxybutanoyl-[acyl-carrier protein] <=> But-2-enoyl-[acyl-carrier protein] + H2O (R04428, EC 4.2.1.59). Catalysed by 3-hydroxyacyl-[acyl-carrier protein] dehydratase / trans-2-decenoyl-[acyl-carrier protein] isomerase: fabA (DO78_2006); 3-hydroxyacyl-[acyl-carrier-protein] dehydratase: fabZ (DO78_1061).
4) But-2-enoyl-[acyl-carrier protein] <=> Butyryl-[acp]. Butyryl-[acp] + NAD+ <=> But-2-enoyl-[acyl-carrier protein] + NADH + H+ (R04429, EC 1.3.1.9). Catalysed by enoyl-[acyl-carrier protein] reductase I: DO78_2004, DO78_363. Alternatively: Butyryl-[acp] + NADP+ <=> But-2-enoyl-[acyl-carrier protein] + NADPH + H+ (R04430, EC 1.3.1.10). Catalysed by enoyl-[acyl-carrier protein] reductase I: DO78_2004, DO78_363.
5) Butyryl-[acp] + Malonyl-[acyl-carrier protein] <=> 3-Oxohexanoyl-[acp]. Butyryl-[acp] + Malonyl-[acyl-carrier protein] <=> 3-Oxohexanoyl-[acp] + CO2 + Acyl-carrier protein (R04952, EC 2.3.1.179, 2.3.1.41). Catalysed by 3-oxoacyl-[acyl-carrier-protein] synthase I: DO78_2005; 3-oxoacyl-[acyl-carrier-protein] synthase II: fabF, DO78_770, DO78_771.
6) 3-Oxohexanoyl-[acp] <=> (3R)-3-Hydroxyhexanoyl-[acyl-carrier protein]. (3R)-3-Hydroxyhexanoyl-[acyl-carrier protein] + NADP+ <=> 3-Oxohexanoyl-[acp] + NADPH + H+ (R04953, EC 1.1.1.100). Catalysed by 3-oxoacyl-[acyl-carrier protein] reductase: DO78_2273, DO78_2607, DO78_2836, DO78_3057, fabG.
7) (3R)-3-Hydroxyhexanoyl-[acyl-carrier protein] <=> trans-Hex-2-enoyl-[acp]. (3R)-3-Hydroxyhexanoyl-[acyl-carrier protein] <=> trans-Hex-2-enoyl-[acp] + H2O (R04954, EC 4.2.1.59). Catalysed by 3-hydroxyacyl-[acyl-carrier protein] dehydratase / trans-2-decenoyl-[acyl-carrier protein] isomerase: fabA; 3-hydroxyacyl-[acyl-carrier-protein] dehydratase: fabZ.
8) trans-Hex-2-enoyl-[acp] <=> Hexanoyl-[acp]. Hexanoyl-[acp] + NAD+ <=> trans-Hex-2-enoyl-[acp] + NADH + H+ (R04955, EC 1.3.1.9). Catalysed by enoyl-[acyl-carrier protein] reductase I: DO78_2004, DO78_363. Alternatively: Hexanoyl-[acp] + NADP+ <=> trans-Hex-2-enoyl-[acp] + NADPH + H+ (R04956, EC 1.3.1.10). Catalysed by enoyl-[acyl-carrier protein] reductase I: DO78_2004, DO78_363.
9) Hexanoyl-[acp] + Malonyl-[acyl-carrier protein] <=> 3-Oxooctanoyl-[acp]. Hexanoyl-[acp] + Malonyl-[acyl-carrier protein] <=> 3-Oxooctanoyl-[acp] + CO2 + Acyl-carrier protein (R04957, EC 2.3.1.179, 2.3.1.41). Catalysed by 3-oxoacyl-[acyl-carrier-protein] synthase I: DO78_2005; 3-oxoacyl-[acyl-carrier-protein] synthase II: fabF, DO78_770, DO78_771.
10) 3-Oxooctanoyl-[acp] <=> (3R)-3-Hydroxyoctanoyl-[acyl-carrier protein]. (3R)-3-Hydroxyoctanoyl-[acyl-carrier protein] + NADP+ <=> 3-Oxooctanoyl-[acp] + NADPH + H+ (R04536, EC 1.1.1.100). Catalysed by 3-oxoacyl-[acyl-carrier protein] reductase: DO78_2273, DO78_2607, DO78_2836, DO78_3057, fabG.
11) (3R)-3-Hydroxyoctanoyl-[acyl-carrier protein] <=> trans-Oct-2-enoyl-[acp]. (3R)-3-Hydroxyoctanoyl-[acyl-carrier protein] <=> trans-Oct-2-enoyl-[acp] + H2O (R04537, EC 4.2.1.59). Catalysed by 3-hydroxyacyl-[acyl-carrier protein] dehydratase / trans-2-decenoyl-[acyl-carrier protein] isomerase: fabA; 3-hydroxyacyl-[acyl-carrier-protein] dehydratase: fabZ.
12) trans-Oct-2-enoyl-[acp] <=> Octanoyl-[acp]. Octanoyl-[acp] + NAD+ <=> trans-Oct-2-enoyl-[acp] + NADH + H+ (R04958, EC 1.3.1.9). Catalysed by enoyl-[acyl-carrier protein] reductase I: DO78_2004, DO78_363. Alternatively: Octanoyl-[acp] + NADP+ <=> trans-Oct-2-enoyl-[acp] + NADPH + H+ (R04959, EC 1.3.1.10). Catalysed by enoyl-[acyl-carrier protein] reductase I: DO78_2004, DO78_363.
13) Octanoyl-[acp] + Malonyl-[acyl-carrier protein] <=> 3-Oxodecanoyl-[acp]. Octanoyl-[acp] + Malonyl-[acyl-carrier protein] <=> 3-Oxodecanoyl-[acp] + CO2 + Acyl-carrier protein (R04960, EC 2.3.1.179, 2.3.1.41). Catalysed by 3-oxoacyl-[acyl-carrier-protein] synthase I: DO78_2005; 3-oxoacyl-[acyl-carrier-protein] synthase II: fabF, DO78_770, DO78_771.
14) 3-Oxodecanoyl-[acp] <=> (3R)-3-Hydroxydecanoyl-[acyl-carrier protein]. (3R)-3-Hydroxydecanoyl-[acyl-carrier protein] + NADP+ <=> 3-Oxodecanoyl-[acp] + NADPH (R04534, EC 1.1.1.100). Catalysed by 3-oxoacyl-[acyl-carrier protein] reductase: DO78_2273, DO78_2607, DO78_2836, DO78_3057, fabG.
15) (3R)-3-Hydroxydecanoyl-[acyl-carrier protein] <=> trans-Dec-2-enoyl-[acp]. (3R)-3-Hydroxydecanoyl-[acyl-carrier protein] <=> trans-Dec-2-enoyl-[acp] + H2O (R04535, EC 4.2.1.59). Catalysed by 3-hydroxyacyl-[acyl-carrier protein] dehydratase / trans-2-decenoyl-[acyl-carrier protein] isomerase: fabA; 3-hydroxyacyl-[acyl-carrier-protein] dehydratase: fabZ.
16) trans-Dec-2-enoyl-[acp] <=> Decanoyl-[acp]. Decanoyl-[acp] + NAD+ <=> trans-Dec-2-enoyl-[acp] + NADH + H+ (R04961, EC 1.3.1.9). Catalysed by enoyl-[acyl-carrier protein] reductase I: DO78_2004, DO78_363. Alternatively: Decanoyl-[acp] + NADP+ <=> trans-Dec-2-enoyl-[acp] + NADPH + H+ (R04962, EC 1.3.1.10). Catalysed by enoyl-[acyl-carrier protein] reductase I: DO78_2004, DO78_363.
17) Decanoyl-[acp] + Malonyl-[acyl-carrier protein] <=> 3-Oxododecanoyl-[acp]. Decanoyl-[acp] + Malonyl-[acyl-carrier protein] <=> 3-Oxododecanoyl-[acp] + CO2 + Acyl-carrier protein (R04963, EC 2.3.1.179, 2.3.1.41). Catalysed by 3-oxoacyl-[acyl-carrier-protein] synthase I: DO78_2005; 3-oxoacyl-[acyl-carrier-protein] synthase II: fabF, DO78_770, DO78_771.
18) 3-Oxododecanoyl-[acp] <=> (3R)-3-Hydroxydodecanoyl-[acyl-carrier protein]. (3R)-3-Hydroxydodecanoyl-[acyl-carrier protein] + NADP+ <=> 3-Oxododecanoyl-[acp] + NADPH + H+ (R04964, EC 1.1.1.100). Catalysed by 3-oxoacyl-[acyl-carrier protein] reductase: DO78_2273, DO78_2607, DO78_2836, DO78_3057, fabG.
19) (3R)-3-Hydroxydodecanoyl-[acyl-carrier protein] <=> trans-Dodec-2-enoyl-[acp]. (3R)-3-Hydroxydodecanoyl-[acyl-carrier protein] <=> trans-Dodec-2-enoyl-[acp] + H2O (R04965, EC 4.2.1.59). Catalysed by 3-hydroxyacyl-[acyl-carrier protein] dehydratase / trans-2-decenoyl-[acyl-carrier protein] isomerase: fabA; 3-hydroxyacyl-[acyl-carrier-protein] dehydratase: fabZ.
20) trans-Dodec-2-enoyl-[acp] <=> Dodecanoyl-[acyl-carrier protein]. Dodecanoyl-[acyl-carrier protein] + NAD+ <=> trans-Dodec-2-enoyl-[acp] + NADH + H+ (R04724, EC 1.3.1.9). Catalysed by enoyl-[acyl-carrier protein] reductase I: DO78_2004, DO78_363. Alternatively: Dodecanoyl-[acyl-carrier protein] + NADP+ <=> trans-Dodec-2-enoyl-[acp] + NADPH + H+ (R04725, EC 1.3.1.10). Catalysed by enoyl-[acyl-carrier protein] reductase I: DO78_2004, DO78_363.
21) Dodecanoyl-[acyl-carrier protein] + Malonyl-[acyl-carrier protein] <=> 3-Oxotetradecanoyl-[acp]. Dodecanoyl-[acyl-carrier protein] + Malonyl-[acyl-carrier protein] <=> 3-Oxotetradecanoyl-[acp] + CO2 + Acyl-carrier protein (R04726, EC 2.3.1.179, 2.3.1.41). Catalysed by 3-oxoacyl-[acyl-carrier-protein] synthase I: DO78_2005; 3-oxoacyl-[acyl-carrier-protein] synthase II: fabF, DO78_770, DO78_771.
22) 3-Oxotetradecanoyl-[acp] <=> (3R)-3-Hydroxytetradecanoyl-[acyl-carrier protein]. (3R)-3-Hydroxytetradecanoyl-[acyl-carrier protein] + NADP+ <=> 3-Oxotetradecanoyl-[acp] + NADPH + H+ (R04566, EC 1.1.1.100). Catalysed by 3-oxoacyl-[acyl-carrier protein] reductase: DO78_2273, DO78_2607, DO78_2836, DO78_3057, fabG.
23) (3R)-3-Hydroxytetradecanoyl-[acyl-carrier protein] <=> trans-Tetradec-2-enoyl-[acp]. (3R)-3-Hydroxytetradecanoyl-[acyl-carrier protein] <=> trans-Tetradec-2-enoyl-[acp] + H2O (R04568, EC 4.2.1.59). Catalysed by 3-hydroxyacyl-[acyl-carrier protein] dehydratase / trans-2-decenoyl-[acyl-carrier protein] isomerase: fabA; 3-hydroxyacyl-[acyl-carrier-protein] dehydratase: fabZ.
24) trans-Tetradec-2-enoyl-[acp] <=> Tetradecanoyl-[acp]. Tetradecanoyl-[acp] + NAD+ <=> trans-Tetradec-2-enoyl-[acp] + NADH + H+ (R04966, EC 1.3.1.9). Catalysed by enoyl-[acyl-carrier protein] reductase I: DO78_2004, DO78_363. Alternatively: Tetradecanoyl-[acp] + NADP+ <=> trans-Tetradec-2-enoyl-[acp] + NADPH + H+ (R04967, EC 1.3.1.10). Catalysed by enoyl-[acyl-carrier protein] reductase I: DO78_2004, DO78_363.
25) Tetradecanoyl-[acp] + Malonyl-[acyl-carrier protein] <=> 3-Oxohexadecanoyl-[acp]. Tetradecanoyl-[acp] + Malonyl-[acyl-carrier protein] <=> 3-Oxohexadecanoyl-[acp] + CO2 + Acyl-carrier protein (R04968, EC 2.3.1.179, 2.3.1.41). Catalysed by 3-oxoacyl-[acyl-carrier-protein] synthase I: DO78_2005; 3-oxoacyl-[acyl-carrier-protein] synthase II: fabF, DO78_770, DO78_771.
26) 3-Oxohexadecanoyl-[acp] <=> (3R)-3-Hydroxypalmitoyl-[acyl-carrier protein]. (3R)-3-Hydroxypalmitoyl-[acyl-carrier protein] + NADP+ <=> 3-Oxohexadecanoyl-[acp] + NADPH + H+ (R04543, EC 1.1.1.100). Catalysed by 3-oxoacyl-[acyl-carrier protein] reductase: DO78_2273, DO78_2607, DO78_2836, DO78_3057, fabG.
27) (3R)-3-Hydroxypalmitoyl-[acyl-carrier protein] <=> trans-Hexadec-2-enoyl-[acp]. (3R)-3-Hydroxypalmitoyl-[acyl-carrier protein] <=> trans-Hexadec-2-enoyl-[acp] + H2O (R04544, EC 4.2.1.59). Catalysed by 3-hydroxyacyl-[acyl-carrier protein] dehydratase / trans-2-decenoyl-[acyl-carrier protein] isomerase: fabA; 3-hydroxyacyl-[acyl-carrier-protein] dehydratase: fabZ.
28) trans-Hexadec-2-enoyl-[acp] <=> Hexadecanoyl-[acp]. Hexadecanoyl-[acp] + NAD+ <=> trans-Hexadec-2-enoyl-[acp] + NADH + H+ (R04969, EC 1.3.1.9). Catalysed by enoyl-[acyl-carrier protein] reductase I: DO78_2004, DO78_363. Alternatively: Hexadecanoyl-[acp] + NADP+ <=> trans-Hexadec-2-enoyl-[acp] + NADPH + H+ (R04970, EC 1.3.1.10). Catalysed by enoyl-[acyl-carrier protein] reductase I: DO78_2004, DO78_363.

## Citrate cycle (TCA cycle, Krebs cycle) (module M00009, complete in this genome)
1) Acetyl-CoA + Oxaloacetate <=> Citrate. Citrate + CoA <=> Acetyl-CoA + H2O + Oxaloacetate (R00351, EC 2.3.3.1). Catalysed by citrate synthase: gltA (DO78_1057).
2) Citrate <=> Isocitrate. Citrate <=> cis-Aconitate + H2O (R01325, EC 4.2.1.3). Catalysed by aconitate hydratase: acnA (DO78_22). Then: Isocitrate <=> cis-Aconitate + H2O (R01900, EC 4.2.1.3). Catalysed by aconitate hydratase: acnA. Alternatively: Citrate <=> Isocitrate (R01324, EC 4.2.1.3). Catalysed by aconitate hydratase: acnA.
3) Isocitrate <=> 2-Oxoglutarate. Isocitrate + NADP+ <=> Oxalosuccinate + NADPH + H+ (R01899, EC 1.1.1.42). Catalysed by isocitrate dehydrogenase: DO78_1104. Then: Oxalosuccinate <=> 2-Oxoglutarate + CO2 (R00268, EC 1.1.1.42). Catalysed by isocitrate dehydrogenase: DO78_1104. Alternatively: Isocitrate + NADP+ <=> 2-Oxoglutarate + CO2 + NADPH + H+ (R00267, EC 1.1.1.42). Catalysed by isocitrate dehydrogenase: DO78_1104.
4) 2-Oxoglutarate + Enzyme N6-(lipoyl)lysine => [Dihydrolipoyllysine-residue succinyltransferase] S-succinyldihydrolipoyllysine. 2-Oxoglutarate + Thiamin diphosphate <=> 3-Carboxy-1-hydroxypropyl-ThPP + CO2 (R00621, EC 1.2.4.2). Catalysed by 2-oxoglutarate dehydrogenase E1 component: sucA (DO78_1771). Then: 3-Carboxy-1-hydroxypropyl-ThPP + Enzyme N6-(lipoyl)lysine <=> [Dihydrolipoyllysine-residue succinyltransferase] S-succinyldihydrolipoyllysine + Thiamin diphosphate (R03316, EC 1.2.4.2). Catalysed by 2-oxoglutarate dehydrogenase E1 component: sucA. Alternatively: 2-Oxoglutarate + Enzyme N6-(lipoyl)lysine <=> [Dihydrolipoyllysine-residue succinyltransferase] S-succinyldihydrolipoyllysine + CO2 (R01700, EC 1.2.4.2). Catalysed by 2-oxoglutarate dehydrogenase E1 component: sucA.
5) [Dihydrolipoyllysine-residue succinyltransferase] S-succinyldihydrolipoyllysine => Succinyl-CoA + Enzyme N6-(dihydrolipoyl)lysine. Succinyl-CoA + Enzyme N6-(dihydrolipoyl)lysine <=> CoA + [Dihydrolipoyllysine-residue succinyltransferase] S-succinyldihydrolipoyllysine (R02570, EC 2.3.1.61). Catalysed by 2-oxoglutarate dehydrogenase E2 component (dihydrolipoamide succinyltransferase): sucB (DO78_1770).
6) Enzyme N6-(dihydrolipoyl)lysine <=> Enzyme N6-(lipoyl)lysine. Enzyme N6-(dihydrolipoyl)lysine + NAD+ <=> Enzyme N6-(lipoyl)lysine + NADH + H+ (R07618, EC 1.8.1.4). Catalysed by dihydrolipoyl dehydrogenase: lpdA (DO78_1037), lpdA (DO78_1766), lpdA (DO78_2375).
7) Succinyl-CoA <=> Succinate. ATP + Succinate + CoA <=> ADP + Orthophosphate + Succinyl-CoA (R00405, EC 6.2.1.5). Catalysed by succinyl-CoA synthetase alpha subunit: sucD (DO78_1772); succinyl-CoA synthetase beta subunit: sucC (DO78_1773). Alternatively: Succinyl-CoA + Acetate <=> Acetyl-CoA + Succinate (R10343, EC 2.8.3.18). Catalysed by succinyl-CoA:acetate CoA-transferase: DO78_967.
8) Succinate <=> Fumarate. Quinone + Succinate <=> Hydroquinone + Fumarate (R02164, EC 1.3.5.1). Catalysed by succinate dehydrogenase flavoprotein subunit: sdhA (DO78_1749); succinate dehydrogenase iron-sulfur subunit: DO78_1748; succinate dehydrogenase cytochrome b subunit: sdhC (DO78_1751); succinate dehydrogenase membrane anchor subunit: sdhD (DO78_1750).
9) Fumarate <=> (S)-Malate. (S)-Malate <=> Fumarate + H2O (R01082, EC 4.2.1.2). Catalysed by fumarate hydratase, class I: DO78_868; fumarate hydratase, class II: fumC (DO78_2106).
10) (S)-Malate <=> Oxaloacetate. (S)-Malate + NAD+ <=> Oxaloacetate + NADH + H+ (R00342, EC 1.1.1.37). Catalysed by malate dehydrogenase: mdh (DO78_1774).

## Tetrahydrofolate biosynthesis, GTP => THF (module M00126, complete in this genome)
1) GTP <=> Formamidopyrimidine nucleoside triphosphate. GTP + H2O <=> Formamidopyrimidine nucleoside triphosphate (R00428, EC 3.5.4.16). Catalysed by GTP cyclohydrolase IA: folE (DO78_986).
2) Formamidopyrimidine nucleoside triphosphate <=> 2,5-Diaminopyrimidine nucleoside triphosphate. Formamidopyrimidine nucleoside triphosphate + H2O <=> 2,5-Diaminopyrimidine nucleoside triphosphate + Formate (R05046, EC 3.5.4.16). Catalysed by GTP cyclohydrolase IA: folE.
3) 2,5-Diaminopyrimidine nucleoside triphosphate <=> 2,5-Diamino-6-(5'-triphosphoryl-3',4'-trihydroxy-2'-oxopentyl)-amino-4-oxopyrimidine (R05048, EC 3.5.4.16). Catalysed by GTP cyclohydrolase IA: folE.
4) 2,5-Diamino-6-(5'-triphosphoryl-3',4'-trihydroxy-2'-oxopentyl)-amino-4-oxopyrimidine <=> 7,8-Dihydroneopterin 3'-triphosphate. 7,8-Dihydroneopterin 3'-triphosphate + H2O <=> 2,5-Diamino-6-(5'-triphosphoryl-3',4'-trihydroxy-2'-oxopentyl)-amino-4-oxopyrimidine (R04639, EC 3.5.4.16). Catalysed by GTP cyclohydrolase IA: folE.
5) 7,8-Dihydroneopterin 3'-triphosphate <=> Dihydroneopterin phosphate. Reaction R04638. No gene is listed for this step.
6) Dihydroneopterin phosphate <=> 7,8-Dihydroneopterin. Reaction R04621. No gene is listed for this step.
- Alternative to steps 5-6: 7,8-Dihydroneopterin 3'-triphosphate <=> 7,8-Dihydroneopterin. 7,8-Dihydroneopterin 3'-triphosphate + 3 H2O <=> 7,8-Dihydroneopterin + 3 Orthophosphate (R04620, EC 3.1.3.1). Catalysed by alkaline phosphatase: phoA (DO78_1105).
7) 7,8-Dihydroneopterin <=> 6-(Hydroxymethyl)-7,8-dihydropterin. 7,8-Dihydroneopterin <=> Glycolaldehyde + 6-(Hydroxymethyl)-7,8-dihydropterin (R03504, EC 4.1.2.25). Catalysed by 7,8-dihydroneopterin aldolase/epimerase/oxygenase: folB (DO78_940).
8) 6-(Hydroxymethyl)-7,8-dihydropterin <=> 6-Hydroxymethyl-7,8-dihydropterin diphosphate. ATP + 6-(Hydroxymethyl)-7,8-dihydropterin <=> AMP + 6-Hydroxymethyl-7,8-dihydropterin diphosphate (R03503, EC 2.7.6.3). Catalysed by 2-amino-4-hydroxy-6-hydroxymethyldihydropteridine diphosphokinase: folK (DO78_941).
9) From the product of step 7: 6-(Hydroxymethyl)-7,8-dihydropterin <=> Dihydropteroate. 6-(Hydroxymethyl)-7,8-dihydropterin + 4-Aminobenzoate <=> Dihydropteroate + H2O (R03066, EC 2.5.1.15). Catalysed by dihydropteroate synthase: folP (DO78_939).
10) From the product of step 8: 6-Hydroxymethyl-7,8-dihydropterin diphosphate <=> Dihydropteroate. 6-Hydroxymethyl-7,8-dihydropterin diphosphate + 4-Aminobenzoate <=> Diphosphate + Dihydropteroate (R03067, EC 2.5.1.15). Catalysed by dihydropteroate synthase: folP.
11) Dihydropteroate <=> Dihydrofolate. ATP + Dihydropteroate + L-Glutamate <=> ADP + Orthophosphate + Dihydrofolate (R02237, EC 6.3.2.12, 6.3.2.17). Catalysed by dihydrofolate synthase / folylpolyglutamate synthase: folC (DO78_1941).
12) Dihydrofolate <=> Tetrahydrofolate. Tetrahydrofolate + NAD+ <=> Dihydrofolate + NADH + H+ (R00936, EC 1.5.1.3). Catalysed by dihydrofolate reductase: DO78_1288. Alternatively: Tetrahydrofolate + NADP+ <=> Dihydrofolate + NADPH + H+ (R00939, EC 1.5.1.3). Catalysed by dihydrofolate reductase: DO78_1288.

## Pentose phosphate pathway (Pentose phosphate cycle) (module M00004, complete in this genome)
1) beta-D-Glucose 6-phosphate <=> D-Glucono-1,5-lactone 6-phosphate. beta-D-Glucose 6-phosphate + NADP+ <=> D-Glucono-1,5-lactone 6-phosphate + NADPH + H+ (R02736, EC 1.1.1.363, 1.1.1.49). Catalysed by glucose-6-phosphate 1-dehydrogenase: zwf (DO78_2608). Alternatively: beta-D-Glucose 6-phosphate + NAD+ <=> D-Glucono-1,5-lactone 6-phosphate + NADH + H+ (R10907, EC 1.1.1.363). Catalysed by glucose-6-phosphate 1-dehydrogenase: zwf.
2) D-Glucono-1,5-lactone 6-phosphate <=> 6-Phospho-D-gluconate. D-Glucono-1,5-lactone 6-phosphate + H2O <=> 6-Phospho-D-gluconate (R02035, EC 3.1.1.31). Catalysed by 6-phosphogluconolactonase: pgl (DO78_2609).
3) 6-Phospho-D-gluconate <=> D-Ribulose 5-phosphate. 6-Phospho-D-gluconate + NADP+ <=> D-Ribulose 5-phosphate + CO2 + NADPH + H+ (R01528, EC 1.1.1.44). Catalysed by 6-phosphogluconate dehydrogenase: gnd (DO78_3130). Alternatively: 6-Phospho-D-gluconate + NAD+ <=> D-Ribulose 5-phosphate + CO2 + NADH + H+ (R10221, EC 1.1.1.343). Catalysed by 6-phosphogluconate dehydrogenase: gnd.
4) D-Ribulose 5-phosphate <=> D-Xylulose 5-phosphate (R01529, EC 5.1.3.1). Catalysed by ribulose-phosphate 3-epimerase: rpe (DO78_767).
5) From the product of step 3: D-Ribulose 5-phosphate <=> D-Ribose 5-phosphate. D-Ribose 5-phosphate <=> D-Ribulose 5-phosphate (R01056, EC 5.3.1.6). Catalysed by ribose 5-phosphate isomerase A: rpiA (DO78_920).
6) D-Ribose 5-phosphate + D-Xylulose 5-phosphate <=> Sedoheptulose 7-phosphate + D-Glyceraldehyde 3-phosphate. Sedoheptulose 7-phosphate + D-Glyceraldehyde 3-phosphate <=> D-Ribose 5-phosphate + D-Xylulose 5-phosphate (R01641, EC 2.2.1.1). Catalysed by transketolase: tkt (DO78_1593).
7) Sedoheptulose 7-phosphate + D-Glyceraldehyde 3-phosphate <=> D-Erythrose 4-phosphate + D-Fructose 6-phosphate (R08575, EC 2.2.1.2). Catalysed by transaldolase: fsa (DO78_1658).
8) D-Erythrose 4-phosphate + D-Xylulose 5-phosphate <=> D-Fructose 6-phosphate + D-Glyceraldehyde 3-phosphate. D-Fructose 6-phosphate + D-Glyceraldehyde 3-phosphate <=> D-Erythrose 4-phosphate + D-Xylulose 5-phosphate (R01067, EC 2.2.1.1). Catalysed by transketolase: tkt.
9) D-Fructose 6-phosphate <=> alpha-D-Glucose 6-phosphate. alpha-D-Glucose 6-phosphate <=> D-Fructose 6-phosphate (R13199, EC 5.3.1.9). Catalysed by glucose-6-phosphate isomerase: DO78_243.
10) alpha-D-Glucose 6-phosphate <=> beta-D-Glucose 6-phosphate (R02739, EC 5.3.1.9). Catalysed by glucose-6-phosphate isomerase: DO78_243.

## Valine/isoleucine biosynthesis, pyruvate => valine / 2-oxobutanoate => isoleucine (module M00019, complete in this genome)
1) Pyruvate <=> (S)-2-Acetolactate. (S)-2-Acetolactate + CO2 <=> 2 Pyruvate (R00226, EC 2.2.1.6). Catalysed by acetolactate synthase I/II/III large subunit: ilvB (DO78_1280), DO78_2768; acetolactate synthase I/III small subunit: ilvN (DO78_1279).
2) (S)-2-Acetolactate <=> 3-Hydroxy-3-methyl-2-oxobutanoic acid (R05071, EC 1.1.1.86). Catalysed by ketol-acid reductoisomerase: ilvC (DO78_1273).
3) 3-Hydroxy-3-methyl-2-oxobutanoic acid => (R)-2,3-Dihydroxy-3-methylbutanoate. (R)-2,3-Dihydroxy-3-methylbutanoate + NADP+ <=> 3-Hydroxy-3-methyl-2-oxobutanoic acid + NADPH + H+ (R04440, EC 1.1.1.86). Catalysed by ketol-acid reductoisomerase: ilvC.
- Alternative to steps 2-3: (S)-2-Acetolactate => (R)-2,3-Dihydroxy-3-methylbutanoate. (R)-2,3-Dihydroxy-3-methylbutanoate + NADP+ <=> (S)-2-Acetolactate + NADPH + H+ (R04439, EC 1.1.1.86). Catalysed by ketol-acid reductoisomerase: ilvC.
4) (R)-2,3-Dihydroxy-3-methylbutanoate <=> 3-Methyl-2-oxobutanoic acid. (R)-2,3-Dihydroxy-3-methylbutanoate <=> 3-Methyl-2-oxobutanoic acid + H2O (R04441, EC 4.2.1.9). Catalysed by dihydroxy-acid dehydratase: ilvD (DO78_28).
5) 3-Methyl-2-oxobutanoic acid <=> L-Valine. L-Valine + 2-Oxoglutarate <=> 3-Methyl-2-oxobutanoic acid + L-Glutamate (R01214, EC 2.6.1.42). Catalysed by branched-chain amino acid aminotransferase: DO78_2507.
6) New starting compound: 2-Oxobutanoate <=> (S)-2-Aceto-2-hydroxybutanoate. Pyruvate + 2-Oxobutanoate <=> (S)-2-Aceto-2-hydroxybutanoate + CO2 (R08648, EC 2.2.1.6). Catalysed by acetolactate synthase I/II/III large subunit: ilvB, DO78_2768; acetolactate synthase I/III small subunit: ilvN.
7) (S)-2-Aceto-2-hydroxybutanoate <=> (R)-3-Hydroxy-3-methyl-2-oxopentanoate (R05069, EC 1.1.1.86). Catalysed by ketol-acid reductoisomerase: ilvC.
8) (R)-3-Hydroxy-3-methyl-2-oxopentanoate => (R)-2,3-Dihydroxy-3-methylpentanoate. (R)-2,3-Dihydroxy-3-methylpentanoate + NADP+ <=> (R)-3-Hydroxy-3-methyl-2-oxopentanoate + NADPH + H+ (R05068, EC 1.1.1.86). Catalysed by ketol-acid reductoisomerase: ilvC.
9) (R)-2,3-Dihydroxy-3-methylpentanoate <=> (S)-3-Methyl-2-oxopentanoic acid. (R)-2,3-Dihydroxy-3-methylpentanoate <=> (S)-3-Methyl-2-oxopentanoic acid + H2O (R05070, EC 4.2.1.9). Catalysed by dihydroxy-acid dehydratase: ilvD.
10) (S)-3-Methyl-2-oxopentanoic acid <=> L-Isoleucine. L-Isoleucine + 2-Oxoglutarate <=> (S)-3-Methyl-2-oxopentanoic acid + L-Glutamate (R02199, EC 2.6.1.42). Catalysed by branched-chain amino acid aminotransferase: DO78_2507.

## De novo purine biosynthesis, PRPP + glutamine => IMP (module M00048, complete in this genome)
1) 5-Phospho-alpha-D-ribose 1-diphosphate + L-Glutamine <=> 5-Phosphoribosylamine. 5-Phosphoribosylamine + Diphosphate + L-Glutamate <=> L-Glutamine + 5-Phospho-alpha-D-ribose 1-diphosphate + H2O (R01072, EC 2.4.2.14). Catalysed by amidophosphoribosyltransferase: purF (DO78_388).
2) 5-Phosphoribosylamine <=> 5'-Phosphoribosylglycinamide. ATP + 5-Phosphoribosylamine + Glycine <=> ADP + Orthophosphate + 5'-Phosphoribosylglycinamide (R04144, EC 6.3.4.13). Catalysed by phosphoribosylamine---glycine ligase: purD (DO78_358).
3) 5'-Phosphoribosylglycinamide <=> 5'-Phosphoribosyl-N-formylglycinamide. 10-Formyltetrahydrofolate + 5'-Phosphoribosylglycinamide <=> Tetrahydrofolate + 5'-Phosphoribosyl-N-formylglycinamide (R04325, EC 2.1.2.2). Catalysed by phosphoribosylglycinamide formyltransferase 1: purN (DO78_633).
4) 5'-Phosphoribosyl-N-formylglycinamide <=> 2-(Formamido)-N1-(5'-phosphoribosyl)acetamidine. ATP + 5'-Phosphoribosyl-N-formylglycinamide + L-Glutamine + H2O <=> ADP + Orthophosphate + 2-(Formamido)-N1-(5'-phosphoribosyl)acetamidine + L-Glutamate (R04463, EC 6.3.5.3). Catalysed by phosphoribosylformylglycinamidine synthase subunit PurS: purS (DO78_760); phosphoribosylformylglycinamidine synthase subunit PurQ / glutaminase: purQ (DO78_759); phosphoribosylformylglycinamidine synthase subunit PurL: purL (DO78_756).
5) 2-(Formamido)-N1-(5'-phosphoribosyl)acetamidine <=> Aminoimidazole ribotide. ATP + 2-(Formamido)-N1-(5'-phosphoribosyl)acetamidine <=> ADP + Orthophosphate + Aminoimidazole ribotide (R04208, EC 6.3.3.1). Catalysed by phosphoribosylformylglycinamidine cyclo-ligase: purM (DO78_634).
6) Aminoimidazole ribotide <=> 5-Carboxyamino-1-(5-phospho-D-ribosyl)imidazole. ATP + Aminoimidazole ribotide + HCO3- <=> ADP + Orthophosphate + 5-Carboxyamino-1-(5-phospho-D-ribosyl)imidazole (R07404, EC 6.3.4.18). Catalysed by 5-(carboxyamino)imidazole ribonucleotide synthase: purK (DO78_1610).
7) 5-Carboxyamino-1-(5-phospho-D-ribosyl)imidazole <=> 1-(5-Phospho-D-ribosyl)-5-amino-4-imidazolecarboxylate (R07405, EC 5.4.99.18). Catalysed by 5-(carboxyamino)imidazole ribonucleotide mutase: purE (DO78_1609).
8) 1-(5-Phospho-D-ribosyl)-5-amino-4-imidazolecarboxylate <=> 1-(5'-Phosphoribosyl)-5-amino-4-(N-succinocarboxamide)-imidazole. ATP + 1-(5-Phospho-D-ribosyl)-5-amino-4-imidazolecarboxylate + L-Aspartate <=> ADP + Orthophosphate + 1-(5'-Phosphoribosyl)-5-amino-4-(N-succinocarboxamide)-imidazole (R04591, EC 6.3.2.6). Catalysed by phosphoribosylaminoimidazole-succinocarboxamide synthase: purC (DO78_761).
9) 1-(5'-Phosphoribosyl)-5-amino-4-(N-succinocarboxamide)-imidazole <=> 1-(5'-Phosphoribosyl)-5-amino-4-imidazolecarboxamide. 1-(5'-Phosphoribosyl)-5-amino-4-(N-succinocarboxamide)-imidazole <=> Fumarate + 1-(5'-Phosphoribosyl)-5-amino-4-imidazolecarboxamide (R04559, EC 4.3.2.2). Catalysed by adenylosuccinate lyase: purB (DO78_766).
10) 1-(5'-Phosphoribosyl)-5-amino-4-imidazolecarboxamide <=> 1-(5'-Phosphoribosyl)-5-formamido-4-imidazolecarboxamide. 10-Formyltetrahydrofolate + 1-(5'-Phosphoribosyl)-5-amino-4-imidazolecarboxamide <=> Tetrahydrofolate + 1-(5'-Phosphoribosyl)-5-formamido-4-imidazolecarboxamide (R04560, EC 2.1.2.3). Catalysed by phosphoribosylaminoimidazolecarboxamide formyltransferase / IMP cyclohydrolase: purH (DO78_1669).
11) 1-(5'-Phosphoribosyl)-5-formamido-4-imidazolecarboxamide <=> IMP. IMP + H2O <=> 1-(5'-Phosphoribosyl)-5-formamido-4-imidazolecarboxamide (R01127, EC 3.5.4.10). Catalysed by phosphoribosylaminoimidazolecarboxamide formyltransferase / IMP cyclohydrolase: purH.

## Histidine biosynthesis, PRPP => histidine (module M00026, complete in this genome)
1) 5-Phospho-alpha-D-ribose 1-diphosphate <=> 1-(5-Phospho-D-ribosyl)-ATP. 1-(5-Phospho-D-ribosyl)-ATP + Diphosphate <=> ATP + 5-Phospho-alpha-D-ribose 1-diphosphate (R01071, EC 2.4.2.17). Catalysed by ATP phosphoribosyltransferase: hisG (DO78_2103); ATP phosphoribosyltransferase regulatory subunit: DO78_2102.
2) 1-(5-Phospho-D-ribosyl)-ATP <=> Phosphoribosyl-AMP. 1-(5-Phospho-D-ribosyl)-ATP + H2O <=> Phosphoribosyl-AMP + Diphosphate (R04035, EC 3.6.1.31). Catalysed by phosphoribosyl-ATP pyrophosphohydrolase: hisE (DO78_1924).
3) Phosphoribosyl-AMP <=> 5-(5-Phospho-D-ribosylaminoformimino)-1-(5-phosphoribosyl)-imidazole-4-carboxamide. Phosphoribosyl-AMP + H2O <=> 5-(5-Phospho-D-ribosylaminoformimino)-1-(5-phosphoribosyl)-imidazole-4-carboxamide (R04037, EC 3.5.4.19). Catalysed by phosphoribosyl-AMP cyclohydrolase: DO78_987.
4) 5-(5-Phospho-D-ribosylaminoformimino)-1-(5-phosphoribosyl)-imidazole-4-carboxamide <=> N-(5'-Phospho-D-1'-ribulosylformimino)-5-amino-1-(5''-phospho-D-ribosyl)-4-imidazolecarboxamide (R04640, EC 5.3.1.16). Catalysed by phosphoribosylformimino-5-aminoimidazole carboxamide ribotide isomerase: hisA (DO78_1922).
5) N-(5'-Phospho-D-1'-ribulosylformimino)-5-amino-1-(5''-phospho-D-ribosyl)-4-imidazolecarboxamide <=> D-erythro-1-(Imidazol-4-yl)glycerol 3-phosphate. N-(5'-Phospho-D-1'-ribulosylformimino)-5-amino-1-(5''-phospho-D-ribosyl)-4-imidazolecarboxamide + L-Glutamine <=> D-erythro-1-(Imidazol-4-yl)glycerol 3-phosphate + 1-(5'-Phosphoribosyl)-5-amino-4-imidazolecarboxamide + L-Glutamate (R04558, EC 4.3.2.10). Catalysed by imidazole glycerol-phosphate synthase subunit HisF: hisF (DO78_1923); imidazole glycerol-phosphate synthase subunit HisH: hisH (DO78_1921).
6) D-erythro-1-(Imidazol-4-yl)glycerol 3-phosphate <=> 3-(Imidazol-4-yl)-2-oxopropyl phosphate. D-erythro-1-(Imidazol-4-yl)glycerol 3-phosphate <=> 3-(Imidazol-4-yl)-2-oxopropyl phosphate + H2O (R03457, EC 4.2.1.19). Catalysed by imidazoleglycerol-phosphate dehydratase: DO78_1919.
7) 3-(Imidazol-4-yl)-2-oxopropyl phosphate <=> L-Histidinol phosphate. L-Histidinol phosphate + 2-Oxoglutarate <=> 3-(Imidazol-4-yl)-2-oxopropyl phosphate + L-Glutamate (R03243, EC 2.6.1.9). Catalysed by histidinol-phosphate aminotransferase: hisC (DO78_1827), DO78_566.
8) L-Histidinol phosphate <=> L-Histidinol. L-Histidinol phosphate + H2O <=> L-Histidinol + Orthophosphate (R03013, EC 3.1.3.15). Catalysed by histidinol-phosphatase: hisN (DO78_3071).
9) L-Histidinol <=> L-Histidinal. L-Histidinol + NAD+ <=> L-Histidinal + NADH + H+ (R03012, EC 1.1.1.23). Catalysed by histidinol dehydrogenase: hisD (DO78_213).
10) L-Histidinal <=> L-Histidine. L-Histidinal + H2O + NAD+ <=> L-Histidine + NADH + H+ (R01163, EC 1.1.1.23). Catalysed by histidinol dehydrogenase: hisD.

## Lysine biosynthesis, succinyl-DAP pathway, aspartate => lysine (module M00016, complete in this genome)
1) L-Aspartate <=> 4-Phospho-L-aspartate. ATP + L-Aspartate <=> ADP + 4-Phospho-L-aspartate (R00480, EC 2.7.2.4). Catalysed by aspartate kinase: DO78_1721.
2) 4-Phospho-L-aspartate <=> L-Aspartate 4-semialdehyde. L-Aspartate 4-semialdehyde + Orthophosphate + NADP+ <=> 4-Phospho-L-aspartate + NADPH + H+ (R02291, EC 1.2.1.11). Catalysed by aspartate-semialdehyde dehydrogenase: asd (DO78_2709).
3) L-Aspartate 4-semialdehyde <=> (2S,4S)-4-Hydroxy-2,3,4,5-tetrahydrodipicolinate. L-Aspartate 4-semialdehyde + Pyruvate <=> (2S,4S)-4-Hydroxy-2,3,4,5-tetrahydrodipicolinate + H2O (R10147, EC 4.3.3.7). Catalysed by 4-hydroxy-tetrahydrodipicolinate synthase: DO78_2283, dapA (DO78_574).
4) (2S,4S)-4-Hydroxy-2,3,4,5-tetrahydrodipicolinate <=> 2,3,4,5-Tetrahydrodipicolinate. 2,3,4,5-Tetrahydrodipicolinate + NAD+ + H2O <=> (2S,4S)-4-Hydroxy-2,3,4,5-tetrahydrodipicolinate + NADH + H+ (R04198, EC 1.17.1.8). Catalysed by 4-hydroxy-tetrahydrodipicolinate reductase: dapB (DO78_2870). Alternatively: 2,3,4,5-Tetrahydrodipicolinate + NADP+ + H2O <=> (2S,4S)-4-Hydroxy-2,3,4,5-tetrahydrodipicolinate + NADPH + H+ (R04199, EC 1.17.1.8). Catalysed by 4-hydroxy-tetrahydrodipicolinate reductase: dapB.
5) 2,3,4,5-Tetrahydrodipicolinate <=> N-Succinyl-2-L-amino-6-oxoheptanedioate. Succinyl-CoA + 2,3,4,5-Tetrahydrodipicolinate + H2O <=> CoA + N-Succinyl-2-L-amino-6-oxoheptanedioate (R04365, EC 2.3.1.117). Catalysed by 2,3,4,5-tetrahydropyridine-2,6-dicarboxylate N-succinyltransferase: dapD (DO78_2850).
6) N-Succinyl-2-L-amino-6-oxoheptanedioate <=> N-Succinyl-LL-2,6-diaminoheptanedioate. N-Succinyl-LL-2,6-diaminoheptanedioate + 2-Oxoglutarate <=> N-Succinyl-2-L-amino-6-oxoheptanedioate + L-Glutamate (R04475, EC 2.6.1.17). Catalysed by acetylornithine/N-succinyldiaminopimelate aminotransferase: argD (DO78_257).
7) N-Succinyl-LL-2,6-diaminoheptanedioate <=> LL-2,6-Diaminoheptanedioate. N-Succinyl-LL-2,6-diaminoheptanedioate + H2O <=> Succinate + LL-2,6-Diaminoheptanedioate (R02734, EC 3.5.1.18). Catalysed by succinyl-diaminopimelate desuccinylase: dapE (DO78_2852).
8) LL-2,6-Diaminoheptanedioate <=> meso-2,6-Diaminoheptanedioate (R02735, EC 5.1.1.7). Catalysed by diaminopimelate epimerase: dapF (DO78_1777).
9) meso-2,6-Diaminoheptanedioate <=> L-Lysine. meso-2,6-Diaminoheptanedioate <=> L-Lysine + CO2 (R00451, EC 4.1.1.20). Catalysed by diaminopimelate decarboxylase: lysA (DO78_1823).

## Leucine degradation, leucine => acetoacetate + acetyl-CoA (module M00036, complete in this genome)
1) L-Leucine <=> 4-Methyl-2-oxopentanoate. L-Leucine + 2-Oxoglutarate <=> 4-Methyl-2-oxopentanoate + L-Glutamate (R01090, EC 2.6.1.42). Catalysed by branched-chain amino acid aminotransferase: DO78_2507.
